A KEGG organism pathway
Organism: Arthrobacter sp. Rue61a (Prokaryotes > Bacteria > Actinomycetota > Arthrobacter)
Derived from the reference map by orthology, which does not show that the pathway is active here.

## Genes
- rng (ARUE_c25240): ribonuclease G [K08300; EC 3.1.26.12]
- eno (ARUE_c11990): enolase Eno [K01689; EC 4.2.1.11]
- pnp (ARUE_c14820): polyribonucleotide nucleotidyltransferase Pnp [K00962; EC 2.7.7.8]
- deaD (ARUE_c31690): cold-shock DEAD box protein [K05592; EC 5.6.2.7]
- recQ1 (ARUE_c07880): ATP-dependent DNA helicase RecQ [K03654; EC 5.6.2.4]
- recQ2 (ARUE_c09010): ATP-dependent DNA helicase RecQ [K03654; EC 5.6.2.4]
- rho (ARUE_c27650): transcription termination factor Rho [K03628]
- ARUE_c14990: ribonuclease [K12574; EC 3.1.-.-]
- danK (ARUE_c20080): chaperone protein Dank [K04043]
- dnaK2 (ARUE_c37220): chaperone protein dnaK [K04043]
- groL1 (ARUE_c09520): 60 kDa chaperonin [K04077; EC 5.6.1.7]
- groL2 (ARUE_c30260): 60 kDa chaperonin [K04077; EC 5.6.1.7]
- ppk (ARUE_c31350): polyphosphate kinase Ppk [K00937; EC 2.7.4.1]
- ARUE_c42140: putative polyphosphate kinase 2 family protein [K22468; EC 2.7.4.34]

This pathway is RNA degradation - Arthrobacter sp. Rue61a.
KEGG pathway arr03018
Class: Genetic Information Processing > Folding, sorting and degradation
